model_updatedBiggDatabase (BioSystemsUM/bit-analysis): Transport (part 1 of 2)
Organism: an organism or community that the file does not name
120 reactions and 88 genes.
The model file names no subsystems; reactions are grouped by the subsystem or pathway that their identifiers have in BiGG, VMH, KEGG or MetaCyc, so a group may be only a fragment of its pathway.

- atp c ATP C10H12N5O13P3 [cytosol] + h2o c H2O H2O [cytosol] + pa180 c 1,2-dioctadecanoyl-sn-glycerol 3-phosphate [cytosol] → pi c Phosphate [cytosol] + adp c ADP C10H12N5O10P2 [cytosol] + h c H+ [cytosol] + pa180 p 1,2-dioctadecanoyl-sn-glycerol 3-phosphate [periplasm]. atp c+h2o c+pa180 c→adp c+h c+pi c+pa180 p, encoded by WP_014621430 or WP_014608084 or WP_011225561 or WP_014621923 or WP_014621922 or WP_014621319 or WP_011681019 or WP_002948640.
- h e H+ [extracellular space] + ile L e L-Isoleucine [extracellular space] ⇌ h c H+ [cytosol] + ile L c L-Isoleucine [cytosol]. h e+ile L e⇌h c+ile L c, encoded by WP_014608489.
- val L p L-Valine [periplasm] + h p H+ [periplasm] ⇌ h c H+ [cytosol] + val L c L-Valine [cytosol]. h p+val L p⇌h c+val L c, encoded by WP_014608489.
- h p H+ [periplasm] + asn L p L-Asparagine [periplasm] ⇌ h c H+ [cytosol] + asn L c L-Asparagine [cytosol]. asn L p+h p⇌asn L c+h c, encoded by WP_011680847 or WP_014608109.
- ala D e D-Alanine [extracellular space] + h e H+ [extracellular space] ⇌ h c H+ [cytosol] + ala D c D-Alanine [cytosol]. ala D e+h e⇌ala D c+h c, encoded by WP_011680847 or WP_014608109.
- phe L p L-Phenylalanine [periplasm] + h p H+ [periplasm] ⇌ h c H+ [cytosol] + phe L c L-Phenylalanine [cytosol]. h p+phe L p⇌h c+phe L c, encoded by WP_011680847 or WP_014608109.
- h e H+ [extracellular space] + lys L e L-Lysine [extracellular space] ⇌ h c H+ [cytosol] + lys L c L-Lysine [cytosol]. h e+lys L e⇌h c+lys L c, encoded by WP_011680847 or WP_014608109.
- h e H+ [extracellular space] + leu L e L-Leucine [extracellular space] ⇌ h c H+ [cytosol] + leu L c L-Leucine [cytosol]. h e+leu L e⇌h c+leu L c, encoded by WP_014608489.
- h p H+ [periplasm] + trp L p L-Tryptophan [periplasm] ⇌ h c H+ [cytosol] + trp L c L-Tryptophan [cytosol]. h p+trp L p⇌h c+trp L c, encoded by WP_011680847 or WP_014608109.
- h e H+ [extracellular space] + gly e Glycine [extracellular space] ⇌ h c H+ [cytosol] + gly c Glycine [cytosol]. gly e+h e⇌gly c+h c, encoded by WP_011680847 or WP_014608109.
- h e H+ [extracellular space] + val L e L-Valine [extracellular space] ⇌ h c H+ [cytosol] + val L c L-Valine [cytosol]. h e+val L e⇌h c+val L c, encoded by WP_014608489.
- h p H+ [periplasm] + leu L p L-Leucine [periplasm] ⇌ h c H+ [cytosol] + leu L c L-Leucine [cytosol]. h p+leu L p⇌h c+leu L c, encoded by WP_014608489.
- h p H+ [periplasm] + ade p Adenine [periplasm] ⇌ ade c Adenine [cytosol] + h c H+ [cytosol]. ade p+h p⇌ade c+h c, encoded by WP_014621163.
- h e H+ [extracellular space] + ala L e L-Alanine [extracellular space] ⇌ h c H+ [cytosol] + ala L c L-Alanine [cytosol]. ala L e+h e⇌ala L c+h c, encoded by WP_011680847 or WP_014608109.
- h p H+ [periplasm] + ile L p L-Isoleucine [periplasm] ⇌ h c H+ [cytosol] + ile L c L-Isoleucine [cytosol]. h p+ile L p⇌h c+ile L c, encoded by WP_014608489.
- h p H+ [periplasm] + ura p Uracil [periplasm] ⇌ h c H+ [cytosol] + ura c Uracil [cytosol]. h p+ura p⇌h c+ura c, encoded by WP_011680858.
- h p H+ [periplasm] + his L p L-Histidine [periplasm] ⇌ h c H+ [cytosol] + his L c L-Histidine [cytosol]. h p+his L p⇌h c+his L c, encoded by WP_011680847 or WP_014608109.
- h c H+ [cytosol] + 2 cl p Chloride [periplasm] → 2 cl c Chloride [cytosol] + h p H+ [periplasm]. h c+2.0cl p→2.0cl c+h p, encoded by WP_014621447.
- k p Potassium [periplasm] + h p H+ [periplasm] → h c H+ [cytosol] + k c Potassium [cytosol]. h p+k p→h c+k c, encoded by WP_014621801 and WP_014621137 and WP_002949604 and WP_011226304 and WP_014621136.
- h p H+ [periplasm] + tyr L p L-Tyrosine [periplasm] ⇌ tyr L c L-Tyrosine [cytosol] + h c H+ [cytosol]. h p+tyr L p⇌h c+tyr L c, encoded by WP_011680847 or WP_014608109.
- ala L p L-Alanine [periplasm] + h p H+ [periplasm] → h c H+ [cytosol] + ala L c L-Alanine [cytosol]. ala L p+h p→ala L c+h c, encoded by WP_011680847 or WP_014608109.
- fe2 p Fe2+ mitochondria [periplasm] + h p H+ [periplasm] → h c H+ [cytosol] + fe2 c Fe2+ mitochondria [cytosol]. fe2 p+h p→fe2 c+h c, encoded by WP_014621387.
- ala B p Beta-Alanine [periplasm] + h p H+ [periplasm] → ala B c Beta-Alanine [cytosol] + h c H+ [cytosol]. ala B p+h p→ala B c+h c, encoded by WP_011680847 or WP_014608109.
- h p H+ [periplasm] + 4abut p 4-Aminobutanoate [periplasm] → 4abut c 4-Aminobutanoate [cytosol] + h c H+ [cytosol]. 4abut p+h p→4abut c+h c, encoded by WP_011680847 or WP_014608109.
- h p H+ [periplasm] + ura p Uracil [periplasm] → h c H+ [cytosol] + ura c Uracil [cytosol]. h p+ura p→h c+ura c, encoded by WP_011680858.
- ura e Uracil [extracellular space] ⇌ ura c Uracil [cytosol]. ura e⇌ura c, encoded by WP_011680858.
- ser D p D-Serine [periplasm] + h p H+ [periplasm] → h c H+ [cytosol] + ser D c D-Serine [cytosol]. h p+ser D p→h c+ser D c, encoded by WP_011680847 or WP_014608109.
- lys L p L-Lysine [periplasm] + h p H+ [periplasm] → h c H+ [cytosol] + lys L c L-Lysine [cytosol]. h p+lys L p→h c+lys L c, encoded by WP_011680847 or WP_014608109.
- gly p Glycine [periplasm] + h p H+ [periplasm] → h c H+ [cytosol] + gly c Glycine [cytosol]. gly p+h p→gly c+h c, encoded by WP_011680847 or WP_014608109.
- ala D p D-Alanine [periplasm] + h p H+ [periplasm] → h c H+ [cytosol] + ala D c D-Alanine [cytosol]. ala D p+h p→ala D c+h c, encoded by WP_011680847 or WP_014608109.
- h p H+ [periplasm] + LalaLglu p L-alanine-L-glutamate [periplasm] → h c H+ [cytosol] + LalaLglu c L-alanine-L-glutamate [cytosol]. LalaLglu p+h p→LalaLglu c+h c, encoded by WP_014621555.
- h p H+ [periplasm] + mn2 p Manganese [periplasm] → h c H+ [cytosol] + mn2 c Manganese [cytosol]. h p+mn2 p→h c+mn2 c, encoded by WP_014621387.
- LalaDglu p L-alanine-D-glutamate [periplasm] + h p H+ [periplasm] → h c H+ [cytosol] + LalaDglu c L-alanine-D-glutamate [cytosol]. LalaDglu p+h p→LalaDglu c+h c, encoded by WP_014621555.
- na1 p Sodium [periplasm] + leu L p L-Leucine [periplasm] ⇌ na1 c Sodium [cytosol] + leu L c L-Leucine [cytosol]. leu L p+na1 p⇌leu L c+na1 c, encoded by WP_014608489.
- met L e L-Methionine [extracellular space] + atp c ATP C10H12N5O13P3 [cytosol] + h2o c H2O H2O [cytosol] → pi c Phosphate [cytosol] + adp c ADP C10H12N5O10P2 [cytosol] + h c H+ [cytosol] + met L c L-Methionine [cytosol]. atp c+h2o c+met L e→adp c+h c+met L c+pi c, encoded by WP_002949605 and WP_002949604 and WP_002949597 and WP_014621048 and WP_014608646.
- pa181 c 1,2-dioctadec-11-enoyl-sn-glycerol 3-phosphate [cytosol] + atp c ATP C10H12N5O13P3 [cytosol] + h2o c H2O H2O [cytosol] → pi c Phosphate [cytosol] + adp c ADP C10H12N5O10P2 [cytosol] + h c H+ [cytosol] + pa181 p 1,2-dioctadec-11-enoyl-sn-glycerol 3-phosphate [periplasm]. atp c+h2o c+pa181 c→adp c+h c+pi c+pa181 p, encoded by WP_014621430 or WP_014608084 or WP_011225561 or WP_014621923 or WP_014621922 or WP_014621319 or WP_011681019 or WP_002948640.
- ser L p L-Serine [periplasm] + na1 p Sodium [periplasm] → na1 c Sodium [cytosol] + ser L c L-Serine [cytosol]. na1 p+ser L p→na1 c+ser L c, encoded by WP_014621156.
- glyc c Glycerol [cytosol] ⇌ glyc e Glycerol [extracellular space]. glyc c⇌glyc e, encoded by WP_002951781.
- h e H+ [extracellular space] + ser D e D-Serine [extracellular space] → h c H+ [cytosol] + ser D c D-Serine [cytosol]. h e+ser D e→h c+ser D c, encoded by WP_011680847 or WP_014608109.
- h e H+ [extracellular space] + xan e Xanthine [extracellular space] → h c H+ [cytosol] + xan c Xanthine [cytosol]. h e+xan e→h c+xan c, encoded by WP_011680858.
- pgp141 c Phosphatidylglycerophosphate (ditetradec-7-enoyl, n-C14:1) [cytosol] + atp c ATP C10H12N5O13P3 [cytosol] + h2o c H2O H2O [cytosol] → pi c Phosphate [cytosol] + adp c ADP C10H12N5O10P2 [cytosol] + h c H+ [cytosol] + pgp141 p Phosphatidylglycerophosphate (ditetradec-7-enoyl, n-C14:1) [periplasm]. atp c+h2o c+pgp141 c→adp c+h c+pi c+pgp141 p, encoded by WP_014621430 or WP_014608084 or WP_011225561 or WP_014621923 or WP_014621922 or WP_014621319 or WP_011681019 or WP_002948640.
- pgp140 c Phosphatidylglycerophosphate (ditetradecanoyl, n-C14:0) [cytosol] + atp c ATP C10H12N5O13P3 [cytosol] + h2o c H2O H2O [cytosol] → pi c Phosphate [cytosol] + adp c ADP C10H12N5O10P2 [cytosol] + h c H+ [cytosol] + pgp140 p Phosphatidylglycerophosphate (ditetradecanoyl, n-C14:0) [periplasm]. atp c+h2o c+pgp140 c→adp c+h c+pi c+pgp140 p, encoded by WP_014621430 or WP_014608084 or WP_011225561 or WP_014621923 or WP_014621922 or WP_014621319 or WP_011681019 or WP_002948640.
- spmd e Spermidine [extracellular space] + atp c ATP C10H12N5O13P3 [cytosol] + h2o c H2O H2O [cytosol] → pi c Phosphate [cytosol] + adp c ADP C10H12N5O10P2 [cytosol] + h c H+ [cytosol] + spmd c Spermidine [cytosol]. atp c+h2o c+spmd e→adp c+h c+pi c+spmd c (EC 3.6.3.31), encoded by WP_002951547 and WP_011681478 and WP_011681477 and WP_011681050 and WP_002953381.
- zn2 c Zinc [cytosol] + atp c ATP C10H12N5O13P3 [cytosol] + h2o c H2O H2O [cytosol] → pi c Phosphate [cytosol] + adp c ADP C10H12N5O10P2 [cytosol] + h c H+ [cytosol] + zn2 p Zinc [periplasm]. atp c+h2o c+zn2 c→adp c+h c+pi c+zn2 p (EC 3.6.3.5), encoded by WP_014621884.
- atp c ATP C10H12N5O13P3 [cytosol] + h2o c H2O H2O [cytosol] + gthrd c Reduced glutathione [cytosol] → pi c Phosphate [cytosol] + adp c ADP C10H12N5O10P2 [cytosol] + h c H+ [cytosol] + gthrd p Reduced glutathione [periplasm]. atp c+gthrd c+h2o c→adp c+h c+pi c+gthrd p, encoded by WP_014621430 and WP_014608084 and WP_011225561 and WP_014621923 and WP_014621922 and WP_014621319 and WP_011681019.
- chtbs p N,N'-diacetylchitobiose [periplasm] + pep c Phosphoenolpyruvate [cytosol] → pyr c Pyruvate [cytosol] + chtbs6p c Diacetylchitobiose-6-phosphate [cytosol]. pep c+chtbs p→chtbs6p c+pyr c, encoded by WP_014621726.
- sbt D e D-Sorbitol [extracellular space] + pep c Phosphoenolpyruvate [cytosol] → pyr c Pyruvate [cytosol] + sbt6p c D-Sorbitol 6-phosphate [cytosol]. pep c+sbt D e→pyr c+sbt6p c, encoded by WP_014621726 and WP_002946351.
- ura e Uracil [extracellular space] + h e H+ [extracellular space] → h c H+ [cytosol] + ura c Uracil [cytosol]. h e+ura e→h c+ura c, encoded by WP_011680858.
- na1 p Sodium [periplasm] + thr L p L-Threonine [periplasm] → thr L c L-Threonine [cytosol] + na1 c Sodium [cytosol]. na1 p+thr L p→na1 c+thr L c, encoded by WP_014621156.
- atp c ATP C10H12N5O13P3 [cytosol] + h2o c H2O H2O [cytosol] + pa160 c 1,2-dihexadecanoyl-sn-glycerol 3-phosphate [cytosol] → pi c Phosphate [cytosol] + adp c ADP C10H12N5O10P2 [cytosol] + h c H+ [cytosol] + pa160 p 1,2-dihexadecanoyl-sn-glycerol 3-phosphate [periplasm]. atp c+h2o c+pa160 c→adp c+h c+pi c+pa160 p, encoded by WP_014621430 or WP_014608084 or WP_011225561 or WP_014621923 or WP_014621922 or WP_014621319 or WP_011681019 or WP_002948640.
- ptrc e Putrescine [extracellular space] + atp c ATP C10H12N5O13P3 [cytosol] + h2o c H2O H2O [cytosol] → pi c Phosphate [cytosol] + adp c ADP C10H12N5O10P2 [cytosol] + h c H+ [cytosol] + ptrc c Putrescine [cytosol]. atp c+h2o c+ptrc e→adp c+h c+pi c+ptrc c (EC 3.6.3.31), encoded by WP_002951547 and WP_011681478 and WP_011681477 and WP_011681050 and WP_002953381.
- agm p Agmatine [periplasm] + ptrc c Putrescine [cytosol] ⇌ ptrc p Putrescine [periplasm] + agm c Agmatine [cytosol]. ptrc c+agm p⇌agm c+ptrc p, encoded by WP_011680847 or WP_014608109.
- gln L p L-Glutamine [periplasm] + atp c ATP C10H12N5O13P3 [cytosol] + h2o c H2O H2O [cytosol] → pi c Phosphate [cytosol] + adp c ADP C10H12N5O10P2 [cytosol] + h c H+ [cytosol] + gln L c L-Glutamine [cytosol]. atp c+h2o c+gln L p→adp c+gln L c+h c+pi c (EC 3.6.3.21), encoded by WP_002945131 and WP_014621574 and WP_014621826 and WP_002947774 and WP_014621493 and WP_002949740 and WP_014621494 and WP_014621495 and WP_014621828 and WP_002947776 and WP_014621829 and WP_011681207 and WP_014608117 and WP_014621880 and WP_002951673 and WP_014621881 and WP_014621912 and WP_014621177 and WP_095559509 and WP_014608509 and WP_014621312 and WP_014608483 and WP_002950744 and WP_002949253 and WP_011681559 and WP_004197293 and WP_002891761 and WP_014608374 and WP_002949330 and WP_002953094 and WP_002950207.
- pgp120 c Phosphatidylglycerophosphate (didodecanoyl, n-C12:0) [cytosol] + atp c ATP C10H12N5O13P3 [cytosol] + h2o c H2O H2O [cytosol] → pi c Phosphate [cytosol] + adp c ADP C10H12N5O10P2 [cytosol] + h c H+ [cytosol] + pgp120 p Phosphatidylglycerophosphate (didodecanoyl, n-C12:0) [periplasm]. atp c+h2o c+pgp120 c→adp c+h c+pi c+pgp120 p, encoded by WP_014621430 or WP_014608084 or WP_011225561 or WP_014621923 or WP_014621922 or WP_014621319 or WP_011681019 or WP_002948640.
- atp c ATP C10H12N5O13P3 [cytosol] + cys L c L-Cysteine [cytosol] + h2o c H2O H2O [cytosol] → pi c Phosphate [cytosol] + adp c ADP C10H12N5O10P2 [cytosol] + h c H+ [cytosol] + cys L p L-Cysteine [periplasm]. atp c+cys L c+h2o c→adp c+h c+pi c+cys L p (EC 3.6.3.21), encoded by WP_014621430 and WP_014608084 and WP_011225561 and WP_014621923 and WP_014621922 and WP_014621319 and WP_011681019.
- ile L e L-Isoleucine [extracellular space] + atp c ATP C10H12N5O13P3 [cytosol] + h2o c H2O H2O [cytosol] → pi c Phosphate [cytosol] + adp c ADP C10H12N5O10P2 [cytosol] + h c H+ [cytosol] + ile L c L-Isoleucine [cytosol]. atp c+h2o c+ile L e→adp c+h c+ile L c+pi c, encoded by WP_002945131 and WP_014621574 and WP_014621801 and WP_011225510 and WP_002950744 and WP_002949253 and WP_002949740 and WP_011681207 and WP_002946104 and WP_002951673 and WP_004197293 and WP_002891761 and WP_002949330 and WP_002953094 and WP_014621912 and WP_014621177 and WP_011225509 and WP_002950207 and WP_014621176.
- ala L p L-Alanine [periplasm] + na1 p Sodium [periplasm] → na1 c Sodium [cytosol] + ala L c L-Alanine [cytosol]. ala L p+na1 p→ala L c+na1 c, encoded by WP_014621564.
- kdo2lipid4 c KDO(2)-lipid IV(A) [cytosol] + atp c ATP C10H12N5O13P3 [cytosol] + h2o c H2O H2O [cytosol] → pi c Phosphate [cytosol] + adp c ADP C10H12N5O10P2 [cytosol] + h c H+ [cytosol] + kdo2lipid4 p KDO(2)-lipid IV(A) [periplasm]. atp c+h2o c+kdo2lipid4 c→adp c+h c+pi c+kdo2lipid4 p, encoded by WP_014621430 or WP_014608084 or WP_011225561 or WP_014621923 or WP_014621922 or WP_014621319 or WP_011681019 or WP_002948640.
- cu2 c Copper [cytosol] + atp c ATP C10H12N5O13P3 [cytosol] + h2o c H2O H2O [cytosol] → pi c Phosphate [cytosol] + adp c ADP C10H12N5O10P2 [cytosol] + h c H+ [cytosol] + cu2 p Copper [periplasm]. atp c+cu2 c+h2o c→adp c+h c+pi c+cu2 p (EC 3.6.3.4), encoded by WP_014621884.
- lipa cold c Cold adapted KDO(2)-lipid (A) [cytosol] + atp c ATP C10H12N5O13P3 [cytosol] + h2o c H2O H2O [cytosol] → pi c Phosphate [cytosol] + adp c ADP C10H12N5O10P2 [cytosol] + h c H+ [cytosol] + lipa cold p Cold adapted KDO(2)-lipid (A) [periplasm]. atp c+h2o c+lipa cold c→adp c+h c+pi c+lipa cold p, encoded by WP_014621430 or WP_014608084 or WP_011225561 or WP_014621923 or WP_014621922 or WP_014621319 or WP_011681019 or WP_002948640.
- hxan e Hypoxanthine [extracellular space] + h e H+ [extracellular space] → h c H+ [cytosol] + hxan c Hypoxanthine [cytosol]. h e+hxan e→h c+hxan c, encoded by WP_014621163.
- pa141 c 1,2-ditetradec-7-enoyl-sn-glycerol 3-phosphate [cytosol] + atp c ATP C10H12N5O13P3 [cytosol] + h2o c H2O H2O [cytosol] → pi c Phosphate [cytosol] + adp c ADP C10H12N5O10P2 [cytosol] + h c H+ [cytosol] + pa141 p 1,2-ditetradec-7-enoyl-sn-glycerol 3-phosphate [periplasm]. atp c+h2o c+pa141 c→adp c+h c+pi c+pa141 p, encoded by WP_014621430 or WP_014608084 or WP_011225561 or WP_014621923 or WP_014621922 or WP_014621319 or WP_011681019 or WP_002948640.
- pa140 c 1,2-ditetradecanoyl-sn-glycerol 3-phosphate [cytosol] + atp c ATP C10H12N5O13P3 [cytosol] + h2o c H2O H2O [cytosol] → pi c Phosphate [cytosol] + adp c ADP C10H12N5O10P2 [cytosol] + h c H+ [cytosol] + pa140 p 1,2-ditetradecanoyl-sn-glycerol 3-phosphate [periplasm]. atp c+h2o c+pa140 c→adp c+h c+pi c+pa140 p, encoded by WP_014621430 or WP_014608084 or WP_011225561 or WP_014621923 or WP_014621922 or WP_014621319 or WP_011681019 or WP_002948640.
- atp c ATP C10H12N5O13P3 [cytosol] + h2o c H2O H2O [cytosol] + pg140 c Phosphatidylglycerol (ditetradecanoyl, n-C14:0) [cytosol] → pi c Phosphate [cytosol] + adp c ADP C10H12N5O10P2 [cytosol] + h c H+ [cytosol] + pg140 p Phosphatidylglycerol (ditetradecanoyl, n-C14:0) [periplasm]. atp c+h2o c+pg140 c→adp c+h c+pi c+pg140 p, encoded by WP_014621430 or WP_014608084 or WP_011225561 or WP_014621923 or WP_014621922 or WP_014621319 or WP_011681019 or WP_002948640.
- fe2 e Fe2+ mitochondria [extracellular space] + atp c ATP C10H12N5O13P3 [cytosol] + h2o c H2O H2O [cytosol] → pi c Phosphate [cytosol] + adp c ADP C10H12N5O10P2 [cytosol] + h c H+ [cytosol] + fe2 c Fe2+ mitochondria [cytosol]. atp c+h2o c+fe2 e→adp c+fe2 c+h c+pi c, encoded by WP_014621347.
- sucr e Sucrose C12H22O11 [extracellular space] + pep c Phosphoenolpyruvate [cytosol] → suc6p c Sucrose 6-phosphate [cytosol] + pyr c Pyruvate [cytosol]. pep c+sucr e→pyr c+suc6p c, encoded by WP_014621726 and WP_014621952 and WP_002946351.
- pgp161 c Phosphatidylglycerophosphate (dihexadec-9-enoyl, n-C16:1) [cytosol] + atp c ATP C10H12N5O13P3 [cytosol] + h2o c H2O H2O [cytosol] → pi c Phosphate [cytosol] + adp c ADP C10H12N5O10P2 [cytosol] + h c H+ [cytosol] + pgp161 p Phosphatidylglycerophosphate (dihexadec-9-enoyl, n-C16:1) [periplasm]. atp c+h2o c+pgp161 c→adp c+h c+pi c+pgp161 p, encoded by WP_014621430 or WP_014608084 or WP_011225561 or WP_014621923 or WP_014621922 or WP_014621319 or WP_011681019 or WP_002948640.
- pe180 c Phosphatidylethanolamine (dioctadecanoyl, n-C18:0) [cytosol] + atp c ATP C10H12N5O13P3 [cytosol] + h2o c H2O H2O [cytosol] → pi c Phosphate [cytosol] + adp c ADP C10H12N5O10P2 [cytosol] + pe180 p Phosphatidylethanolamine (dioctadecanoyl, n-C18:0) [periplasm] + h c H+ [cytosol]. atp c+h2o c+pe180 c→adp c+h c+pi c+pe180 p, encoded by WP_014621430 or WP_014608084 or WP_011225561 or WP_014621923 or WP_014621922 or WP_014621319 or WP_011681019 or WP_002948640.
- pe181 c Phosphatidylethanolamine (dioctadec-11-enoyl, n-C18:1) [cytosol] + atp c ATP C10H12N5O13P3 [cytosol] + h2o c H2O H2O [cytosol] → pi c Phosphate [cytosol] + adp c ADP C10H12N5O10P2 [cytosol] + h c H+ [cytosol] + pe181 p Phosphatidylethanolamine (dioctadec-11-enoyl, n-C18:1) [periplasm]. atp c+h2o c+pe181 c→adp c+h c+pi c+pe181 p, encoded by WP_014621430 or WP_014608084 or WP_011225561 or WP_014621923 or WP_014621922 or WP_014621319 or WP_011681019 or WP_002948640.
- ala L e L-Alanine [extracellular space] + atp c ATP C10H12N5O13P3 [cytosol] + h2o c H2O H2O [cytosol] → pi c Phosphate [cytosol] + adp c ADP C10H12N5O10P2 [cytosol] + h c H+ [cytosol] + ala L c L-Alanine [cytosol]. atp c+h2o c+ala L e→adp c+ala L c+h c+pi c, encoded by WP_002945131 and WP_014621574 and WP_014621801 and WP_011225510 and WP_002950744 and WP_002949253 and WP_002949740 and WP_011681207 and WP_002946104 and WP_002951673 and WP_004197293 and WP_002891761 and WP_002949330 and WP_002953094 and WP_014621912 and WP_014621177 and WP_011225509 and WP_002950207 and WP_014621176.
- lys L p L-Lysine [periplasm] + atp c ATP C10H12N5O13P3 [cytosol] + h2o c H2O H2O [cytosol] → pi c Phosphate [cytosol] + adp c ADP C10H12N5O10P2 [cytosol] + h c H+ [cytosol] + lys L c L-Lysine [cytosol]. atp c+h2o c+lys L p→adp c+h c+lys L c+pi c (EC 3.6.3.21), encoded by WP_002945131 and WP_014621574 and WP_014621801 and WP_014621826 and WP_014608483 and WP_002950744 and WP_002949253 and WP_014621493 and WP_002949740 and WP_014621494 and WP_011681207 and WP_014608117 and WP_004197293 and WP_002953094 and WP_014621912 and WP_002950207 and WP_095559509.
- pa161 c 1,2-dihexadec-9-enoyl-sn-glycerol 3-phosphate [cytosol] + atp c ATP C10H12N5O13P3 [cytosol] + h2o c H2O H2O [cytosol] → pi c Phosphate [cytosol] + adp c ADP C10H12N5O10P2 [cytosol] + h c H+ [cytosol] + pa161 p 1,2-dihexadec-9-enoyl-sn-glycerol 3-phosphate [periplasm]. atp c+h2o c+pa161 c→adp c+h c+pi c+pa161 p, encoded by WP_014621430 or WP_014608084 or WP_011225561 or WP_014621923 or WP_014621922 or WP_014621319 or WP_011681019 or WP_002948640.